171 (SBRG/bigg_models): Transport Outer Membrane Porin
Organism: an organism or community that the file does not name
19 reactions and 5 genes.

1. Deoxyribose transport via diffusion extracellular to periplasm
   2-Deoxy-D-ribose [extracellular] ⇌ 2-Deoxy-D-ribose [periplasm]
   Genes: Z0302 or Z2333 or Z3473

2. 3 Phospho D glycerate transport via diffusion extracellular to periplasm
   3-Phospho-D-glycerate [extracellular] ⇌ 3-Phospho-D-glycerate [periplasm]
   Genes: Z0302 or Z2333 or Z3473

3. Salmochelin SX via diffusion extracellular to periplasm
   Salmochelin-SX [extracellular] ⇌ Salmochelin-SX [periplasm]
   Genes: Z0302 or Z2333 or Z3473

4. Citrate transport via diffusion extracellular to periplasm
   Isocitrate [extracellular] ⇌ Isocitrate [periplasm]
   Genes: Z0302 or Z2333 or Z3473

5. L cystine transport via diffusion extracellular to periplasm
   L-Cystine [extracellular] ⇌ L-Cystine [periplasm]
   Genes: Z0302 or Z2333 or Z3473

6. Oxaloacetate transport via diffusion extracellular to periplasm, EC 5.3.2.2
   Oxaloacetate [extracellular] ⇌ Oxaloacetate [periplasm]
   Genes: Z2333 or Z0302 or Z3473

7. Tetrathionate transport via diffusion extracellular to periplasm
   Tetrathionate [extracellular] ⇌ Tetrathionate [periplasm]
   Genes: Z0302 or Z2333 or Z3473

8. D Tagatose transport via diffusion extracellular to periplasm
   D-Tagatose [extracellular] ⇌ D-Tagatose [periplasm]
   Genes: Z0302 or Z2333 or Z3473

9. Cisaconitat transport via diffusion extracellular to periplasm
   cis-Aconitate [extracellular] ⇌ cis-Aconitate [periplasm]
   Genes: Z0302 or Z2333 or Z3473

10. Aminoimidazole riboside transport via diffusion extracellular to periplasm
   Aminoimidazole-riboside [extracellular] ⇌ Aminoimidazole-riboside [periplasm]
   Genes: Z0302 or Z2333 or Z3473

11. D Glycerate 2 phosphate transport via diffusion extracellular to periplasm
   D-Glycerate-2-phosphate [extracellular] ⇌ D-Glycerate-2-phosphate [periplasm]
   Genes: Z0302 or Z2333 or Z3473

12. AEP transport via diffusion extracellular to periplasm
   2-Aminoethylphosphonate [extracellular] ⇌ 2-Aminoethylphosphonate [periplasm]
   Genes: Z0302 or Z2333 or Z3473

13. Formamide transport via diffusion extracellular to periplasm
   Formamide [extracellular] ⇌ Formamide [periplasm]
   Genes: Z0302 or Z2333 or Z3473

14. Cellobiose transport transport via diffusion extracellular to periplasm
   cellobiose [extracellular] ⇌ Cellobiose [periplasm]
   Genes: Z0302 or Z1276 or Z2333 or Z3473

15. Raffinose transport transport via diffusion extracellular to periplasm
   Raffinose [extracellular] ⇌ Raffinose [periplasm]
   Genes: Z0302 or Z1276 or Z2333 or Z3473

16. 3 hydroxyphenylacetic acid transport via diffusion extracellular to periplasm
   3 Hydroxyphenylacetic acid [extracellular] ⇌ 3 Hydroxyphenylacetic acid [periplasm]
   Genes: Z0302 or Z1276 or Z2333 or Z3473

17. D Galactosamine transport transport via diffusion extracellular to periplasm
   D Galactosamine [extracellular] ⇌ D Galactosamine [periplasm]
   Genes: Z0302 or Z1276 or Z2333 or Z3473

18. Salicin transport transport via diffusion extracellular to periplasm
   Salicin [extracellular] ⇌ Salicin [periplasm]
   Genes: Z0302 or Z1276 or Z2333 or Z3473

19. Sucrose transport via permease
   Sucrose [periplasm] → Sucrose [cytosol]
   Genes: Z3623

Genes: Z0302, Z2333, Z3473, Z1276, Z3623